AGORA2 Cutibacterium acnes HL043PA2: Xenobiotics metabolism
Organism: Cutibacterium acnes HL043PA2
31 reactions and 27 genes.

1. alcophosphamide:NAD+ oxidoreductase (APOR)
   Aldophosphamide + H+ + NADH <-> Alcophosphamide + NAD+  (cytosol)
   Genes: HMPREF9571_RS04645 or WP_002520084.1 or HMPREF9571_RS07710 or HMPREF9571_RS09225 or WP_002520445.1 or HMPREF9571_RS06180

2. 2-carboxybenzaldehyde dehydrogenase (CBZALDDH)
   H2O + NAD+ + o-Formylbenzoic acid <-> 2 H+ + NADH + Phthalate  (cytosol)
   Genes: HMPREF9571_RS10270 or WP_011183651.1

3. cis-1,2-dihydronaphthalene-1,2-diol:NAD+ 1,2-oxidoreductase (CDHNDOR)
   cis-1,2-Dihydroxy-1,2-dihydro-8-methylnaphthalene + NAD+ <-> 1,2-Dihydroxy-8-methylnaphthalene + H+ + NADH  (cytosol)
   Genes: WP_002520249.1

4. Acetyl-CoA:chloramphenicol O3-acetyltransferase (CHLAT)
   Acetyl-CoA + Chloramphenicol <-> Chloramphenicol 3-acetate + CoA  (cytosol)
   Genes: HMPREF9571_RS05360

5. cis-1,2-dihydronaphthalene-1,2-diol:NAD+ 1,2-oxidoreductase (CISDHNDOR)
   cis-1,2-Dihydroxy-1,2-dihydro-7-hydroxymethylnaphthalene + NAD+ <-> 1,2-Dihydroxy-7-hydroxymethylnaphthalene + H+ + NADH  (cytosol)
   Genes: WP_002520249.1

6. cis-1,2-dihydronaphthalene-1,2-diol:NAD+ 1,2-oxidoreductase (CISDHNOR)
   cis-1,2-Dihydronaphthalene-1,2-diol + NAD+ <-> Naphthalene-1,2-Diol + H+ + NADH  (cytosol)
   Genes: WP_002520249.1

7. cis-3-Chloro-2-propene-1-ol:NAD+ oxidoreductase (CLPOR)
   cis-3-Chloro-2-propene-1-ol + NAD+ <-> cis-3-Chloroallyl aldehyde + H+ + NADH  (cytosol)
   Genes: HMPREF9571_RS06180 or WP_002520445.1 or HMPREF9571_RS09225 or HMPREF9571_RS07710 or WP_002520084.1 or HMPREF9571_RS04645

8. Cyromazine hydrolase (CMZNH)
   Cyclopropylmelamine + H2O + H+ <-> N-Cyclopropylammeline + Ammonium  (cytosol)
   Genes: HMPREF9571_RS00250

9. N-Cyclopropylammeline Hydrolase (CPAMLNH)
   N-Cyclopropylammeline + H2O + H+ <-> N-Cyclopropylammelide + Ammonium  (cytosol)
   Genes: HMPREF9571_RS00250

10. N-Cyclopropylammelide Hydrolase (CPALDH)
   N-Cyclopropylammelide + H2O + H+ <-> Cyanuric acid + Cyclopropylamine  (cytosol)
   Genes: HMPREF9571_RS00250

11. Dichloromethane chloride-lyase (chloride-hydrolysing) (DCMTHCL)
   Dichloromethane + H2O <-> 2 Hydrochloric Acid + formaldehyde  (cytosol)
   Genes: HMPREF9571_RS10865

12. formaldehyde:NAD+ oxidoreductase (mycothiol-formylating) (FALDOR)
   formaldehyde + Mycothiol + NAD+ <-> H+ + NADH + S-Formylmycothiol  (cytosol)
   Genes: HMPREF9571_RS10270 or WP_011183651.1

13. 5-deoxy-5-fluorocytidine aminohydrolase (DOFCAH)
   5-Deoxy-5-fluorocytidine + H2O + H+ <-> 5-Deoxy-5-fluorouridine + Ammonium  (cytosol)
   Genes: HMPREF9571_RS08610

14. 2,6-dioxo-6-phenylhexanoate:NADP+ delta2-oxidoreductase (DOPHOR)
   2,6-Dioxo-6-phenylhexanoate + NADP+ <-> 2,6-Dioxo-6-phenylhexa-3-enoate + H+ + NADPH  (cytosol)
   Genes: HMPREF9571_RS05295 or HMPREF9571_RS05300

15. 5-fluorouridine monophosphate:diphosphate phospho-alpha-D-ribosyl-transferase (FUMNPRT)
   5-Fluorouracil + H+ + 5-Phospho-alpha-D-ribose 1-diphosphate <-> 5-Fluorouridine monophosphate + Diphosphate  (cytosol)
   Genes: WP_002519427.1 or WP_002515373.1 or HMPREF9571_RS00360

16. ATP:guanidinoethyyl-methyl-phosphate phosphotransferase (GEMPPT)
   ATP + Guanidinoethyl methyl phosphate <-> ADP + H+ + N-Phosphoguanidinoethyl methyl phosphate  (cytosol)
   Genes: HMPREF9571_RS10160

17. 3-(hydroxyamino)phenol hydroxymutase (HAPHM)
   3-Hydroxyaminophenol <-> Aminohydroquinone  (cytosol)
   Genes: WP_002515787.1

18. Trichloroethanol:NAD+ Oxidoreductase (HMR_7038), EC 1.1.1.1
   Chloral Hydrate + H+ + NADH -> Trichloroethanol + H2O + NAD+  (cytosol)
   Genes: HMPREF9571_RS07710 or WP_002520084.1 or HMPREF9571_RS04645 or HMPREF9571_RS06180 or WP_002520445.1 or HMPREF9571_RS09225
   KEGG R07105

19. 4-Hydroxymethylsalicylaldehyde: NAD+ Oxidoreductase (HMSALDOR)
   2-Hydroxy-4-hydroxymethyl-benzaldehyde + H2O + NAD+ <-> 4-Hydroxymethylsalicylate + 2 H+ + NADH  (cytosol)
   Genes: HMPREF9571_RS10270 or WP_011183651.1

20. 1-Hydroxy-2-naphthaldehyde: NAD+ Oxidoreductase (HNALDOR)
   1-Hydroxy-2-naphthaldehyde + H2O + NAD+ <-> 1-Hydroxy-2-naphthoate + 2 H+ + NADH  (cytosol)
   Genes: HMPREF9571_RS10270 or WP_011183651.1

21. 4-hydroxy-5-phenyltetrahydro-1,3-oxazin-2-one:NAD+ oxidoreductase (HPTHOOR)
   4-Hydroxy-5-phenyltetrahydro-1,3-oxazin-2-one + NAD+ <-> 5-Phenyl-1,3-oxazinane-2,4-dione + H+ + NADH  (cytosol)
   Genes: HMPREF9571_RS09225 or HMPREF9571_RS06180 or WP_002520445.1 or WP_002520084.1 or HMPREF9571_RS04645 or HMPREF9571_RS07710

22. ATP:5-methyldeoxycytidine-5-phosphate phosphotransferase (MDOCPPT)
   ATP + Deoxy-5-methylcytidylate <-> 5-Methyldeoxycytidine diphosphate + ADP  (cytosol)
   Genes: WP_002519292.1

23. 3-Methylsalicylaldehyde: NAD+ Oxidoreductase (MSALDOR)
   H2O + 2-Hydroxy-3-methylbenzaldehyde + NAD+ <-> 3-Methylsalicylate + 2 H+ + NADH  (cytosol)
   Genes: WP_011183651.1 or HMPREF9571_RS10270

24. 1-Naphthaldehyde: NAD+ Oxidoreductase (NPTHALDOR)
   1-Naphthaldehyde + H2O + NAD+ <-> alpha-Naphthoic acid + 2 H+ + NADH  (cytosol)
   Genes: WP_011183651.1 or HMPREF9571_RS10270

25. 2-Naphthaldehyde: NAD+ Oxidoreductase (NPTHLTOR)
   2-Naphthaldehyde + H2O + NAD+ <-> beta-Naphthoic acid + 2 H+ + NADH  (cytosol)
   Genes: WP_011183651.1 or HMPREF9571_RS10270

26. Pentanamide amidohydrolase (PENTAMH)
   H2O + Pentanamide <-> Valeric Acid + Ammonium  (cytosol)
   Genes: WP_002513006.1 or WP_002519980.1

27. 2-phenyl-1,3-propanediol monocarbamate:NAD+ oxidoreductase (PPDMCOR)
   2-Phenyl-1,3-propanediol monocarbamate + NAD+ <-> 3-Carbamoyl-2-phenylpropionaldehyde + H+ + NADH  (cytosol)
   Genes: WP_002520445.1 or HMPREF9571_RS06180 or HMPREF9571_RS09225 or HMPREF9571_RS07710 or HMPREF9571_RS04645 or WP_002520084.1

28. Styrene-oxide isomerase (SOI)
   Styrene oxide <-> phenylacetaldehyde  (cytosol)
   Genes: WP_015588638.1

29. trans-3-Chloro-2-propene-1-ol:NAD+ oxidoreductase (TCLPOR)
   NAD+ + trans-3-Chloro-2-propene-1-ol <-> H+ + NADH + trans-3-Chloroallyl aldehyde  (cytosol)
   Genes: WP_002520084.1 or HMPREF9571_RS04645 or HMPREF9571_RS07710 or HMPREF9571_RS09225 or HMPREF9571_RS06180 or WP_002520445.1

30. 6-thioinosine 5-monophosphate:NAD+ oxidoreductase (TIMNPOR)
   6-Thioinosine 5-monophosphate + H2O + NAD+ <-> 6-Thioxanthine 5-monophosphate + H+ + NADH  (cytosol)
   Genes: WP_002520623.1

31. ATP:viomycin O-phosphotransferase (VMCNPT)
   ATP + Viomycin <-> ADP + H+ + O-Phosphoviomycin  (cytosol)
   Genes: WP_002516137.1 or WP_002515033.1

Genes: HMPREF9571_RS04645, WP_002520084.1, HMPREF9571_RS07710, HMPREF9571_RS09225, WP_002520445.1, HMPREF9571_RS06180, HMPREF9571_RS10270, WP_011183651.1, WP_002520249.1, HMPREF9571_RS05360, HMPREF9571_RS00250, HMPREF9571_RS10865, HMPREF9571_RS08610, HMPREF9571_RS05295, HMPREF9571_RS05300, WP_002519427.1, WP_002515373.1, HMPREF9571_RS00360, HMPREF9571_RS10160, WP_002515787.1, WP_002519292.1, WP_002513006.1, WP_002519980.1, WP_015588638.1, WP_002520623.1, WP_002516137.1, WP_002515033.1